Propanoate metabolism in [Eubacterium] sp. CAG:180 (metagenomic species pangenome msp_0271)
Subsystem of Gut microbiome atlas model msp_0271, a genome-scale metabolic model of [Eubacterium] sp. CAG:180 (metagenomic species pangenome msp_0271). It holds 9 reactions.
The model file names no subsystems; reactions are grouped by the subsystem or pathway that their identifiers have in BiGG, VMH, KEGG or MetaCyc, so a group may be only a fragment of its pathway.

reaction | equation | compartment | EC | gene rule | PMID
3-Oxopropanoate:NADP+ oxidoreductase (decarboxylating, | NADP + CoA + 3-Oxopropanoate -> NADPH + H+ + Malonyl-CoA | cytosol | 1.2.1.18 | - | -
2-Hydroxybutyrate:NAD+ oxidoreductase | NADH + H+ + 2-Oxobutyrate -> NAD + 2-Hydroxybutyrate | cytosol | 1.1.1.27 | - | -
Glycerone-phosphate phospho-lyase | Glycerone-phosphate -> Phosphate + H+ + 2-Oxopropanal | cytosol | 4.2.3.3 | - | -
Propane-1,2-diol:NAD+ oxidoreductase | NADH + H+ + L-Lactaldehyde -> NAD + 1,2-Propanediol | cytosol | 1.1.1.77 | - | -
Propane-1,3-diol:NAD+ 1-oxidoreductase | NADH + H+ + Propanal -> NAD + Optal | cytosol | 1.1.1.202 | - | -
3-Oxopropanoate:NAD+ oxidoreductase (decarboxylating, | NAD + CoA + 3-Oxo-2-methylpropanoate -> NADH + H+ + L-methylmalonyl-CoA | cytosol | 1.2.1.18 | - | -
Acetyl-CoA:formate C-acetyltransferase | CoA + 2-Oxobutyrate -> Formate + Propionyl-CoA | cytosol | 2.3.1.54 | - | -
acetyl-CoA:phosphate acetyltransferase | Phosphate + H+ + Propionyl-CoA <-> CoA + Propionyl phosphate | cytosol | 2.3.1.8 | - | -
ATP:acetate phosphotransferase | ADP + Propionyl phosphate -> ATP + H+ + Propionate | cytosol | 2.7.2.1, 2.7.2.15 | - | -